Serratia_liquefaciens_S38_bc38_testmultiplegenomes (TheMEMOLab/SalmonMicrobialGenomeAtlas_SMGA): D-Glutamine and D-glutamate metabolism
Organism: Serratia liquefaciens
3 reactions and 3 genes.
The model file names no subsystems; reactions are grouped by the subsystem or pathway that their identifiers have in BiGG, VMH, KEGG or MetaCyc, so a group may be only a fragment of its pathway.

- L-Glutamate <-> D-Glutamate in the cytosol. glutamate racemase (EC 5.1.1.3), encoded by Serratia_liquefaciens_S38_bc38__testmultiplegenomes.RAST.CDS.3191.
- ATP + D-Glutamate + UDP-N-acetylmuramoyl-L-alanine -> H+ + ADP + Phosphate + UDP-N-acetylmuramoyl-L-alanyl-D-glutamate in the cytosol. UDP N acetylmuramoyl L alanine D glutamate ligaseADP forming (EC 6.3.2.9), encoded by Serratia_liquefaciens_S38_bc38__testmultiplegenomes.RAST.CDS.2308.
- ATP + L-Alanine + UDP-N-acetylmuramate -> H+ + ADP + Phosphate + UDP-N-acetylmuramoyl-L-alanine in the cytosol. UDP N acetylmuramate L alanine ligase ADP forming (EC 6.3.2.8), encoded by Serratia_liquefaciens_S38_bc38__testmultiplegenomes.RAST.CDS.2305.